Purine metabolism in Leuconostoc carnosum (strain JB16)
Subsystem of Path2Models BMID000000142592, a genome-scale metabolic model of Leuconostoc carnosum (strain JB16). It holds 68 reactions and 55 genes.
The model assigns no subsystems; reactions are grouped by the KEGG pathway of their KEGG reaction, so a group may be only a fragment of its pathway. Arrows are two-way because the pipeline did not curate directions.

reaction | equation | compartment | EC | gene rule | PMID
MNXR4545_i: ATP:pyruvate 2-O-phosphotransferase | pyruvate + ATP <-> H(+) + ADP + phosphoenolpyruvate | intracellular | 2.7.1.40 | C270_04520 or C270_02155 | -
MNXR59149_i: GTP:pyruvate 2-O-phosphotransferase | H(+) + pyruvate + GTP <-> H(+) + GDP(2-) + phosphoenolpyruvate | intracellular | 2.7.1.40 | C270_04520 or C270_02155 | -
MNXR55888_i: 2'-Deoxyguanosine 5'-diphosphate:oxidized-thioredoxin 2'-oxidoreductase | thioredoxin + GDP(2-) <-> thioredoxin disulfide + H2O + dGDP | intracellular | 1.17.4.1 | C270_00975 or C270_00985 | -
MNXR55214_i: ATP:dGMP phosphotransferase | dGDP + ADP <-> ATP + dGMP(2-) | intracellular | 2.7.4.12, 2.7.4.8 | C270_05950 or C270_06905 | -
MNXR3881_i: 2'-Deoxyguanosine 5'-monophosphate phosphohydrolase | H2O + dGMP(2-) <-> 2'-deoxyguanosine + phosphate | intracellular | 3.1.3.2, 3.1.3.31, 3.1.3.5, 3.1.3.6, 3.6.1.11 | C270_07410 | -
MNXR1527_i: ATP:deoxyguanosine 5'-phosphotransferase | H(+) + dGMP(2-) + ADP <-> ATP + 2'-deoxyguanosine | intracellular | 2.7.1.113, 2.7.1.74 | C270_07410 | -
MNXR3894_i: 2'-Deoxyguanosine 5'-triphosphate diphosphohydrolase | H2O + dGTP(3-) <-> H(+) + diphosphate(3-) + dGMP(2-) | intracellular | 3.5.4.25, 3.6.1.-, 3.6.1.19, 3.6.1.23, 3.6.1.55, 3.6.1.56 | C270_02540 | -
MNXR55597_i: 5-phosphoribosylamine:diphosphate phospho-alpha-D-ribosyltransferase (glutamate-amidating) | H2O + L-glutamine zwitterion + 5-phosphoribosyl diphosphate <-> diphosphate(3-) + 5-phosphonato-D-ribosylaminium(1-) + L-glutamate | intracellular | 2.4.2.14 | C270_04985 | -
MNXR32727_i: Xanthosine-5'-phosphate:L-glutamine amido-ligase (AMP-forming) | H2O + 5'-xanthylate(2-) + ATP + L-glutamine zwitterion <-> 2 H(+) + diphosphate(3-) + GMP(3-) + AMP + L-glutamate | intracellular | 6.3.4.1, 6.3.5.2 | C270_05050 | -
MNXR55855_i: 5'-Phosphoribosylformylglycinamide:L-glutamine amido-ligase (ADP-forming) | H2O + ATP + L-glutamine zwitterion + N(2)-formyl-N(1)-(5-phospho-D-ribosyl)glycinamide(2-) <-> H(+) + 2-(Formamido)-N1-(5-prime-phosphoribosyl)acetamidine + ADP + L-glutamate + phosphate | intracellular | 6.3.5.3 | C270_04990 or C270_04995 or C270_05000 | -
MNXR55853_i: 2-(Formamido)-N1-(5-phosphoribosyl)acetamidine cyclo-ligase (ADP-forming) | H(+) + ATP + 2-(Formamido)-N1-(5-prime-phosphoribosyl)acetamidine <-> H(+) + 5-amino-1-(5-phosphonato-D-ribosyl)imidazol-3-ium + ADP + phosphate | intracellular | 6.3.3.1 | C270_04980 | -
MNXR590_i: 5-amino-1-(5-phospho-D-ribosyl)imidazole:carbon-dioxide ligase (ADP-forming) | 2 H(+) + 5-carboxylatoamino-1-(5-O-phosphonato-D-ribosyl)imidazole(3-) + ADP + phosphate <-> ATP + 5-amino-1-(5-phosphonato-D-ribosyl)imidazol-3-ium + bicarbonate | intracellular | 6.3.4.18 | C270_05010 | -
MNXR2787_i: inosine-5'-phosphate:NADP+ oxidoreductase (aminating) | 2 H(+) + GMP(3-) + NADPH <-> IMP(2-) + NH4(+) + NADP(+) | intracellular | 1.6.6.8, 1.7.1.7 | C270_02085 | -
MNXR54990_i: IMP:L-aspartate ligase (GDP-forming) | H(+) + IMP(2-) + L-aspartate(1-) + GTP <-> 2 H(+) + GDP(2-) + N(6)-(1,2-dicarboxylatoethyl)-AMP(4-) + phosphate | intracellular | 6.3.4.4 | C270_02305 | -
MNXR514_i: N6-(1,2-dicarboxyethyl)AMP AMP-lyase (fumarate-forming) | AMP + fumarate(2-) <-> N(6)-(1,2-dicarboxylatoethyl)-AMP(4-) | intracellular | 4.3.2.2 | C270_04940 | -
MNXR55568_i: ATP:GMP phosphotransferase | H(+) + GMP(3-) + ATP <-> GDP(2-) + ADP | intracellular | 2.7.4.8 | C270_05950 or C270_06905 | -
MNXR55757_i: ATP:GDP phosphotransferase | H(+) + GTP + ADP <-> ATP + GDP(2-) | intracellular | 2.7.4.6, 2.7.4.8 | C270_02155 or C270_04520 | -
MNXR3873_i: Inosine 5'-monophosphate phosphohydrolase | inosine + phosphate <-> IMP(2-) + H2O | intracellular | 3.1.3.1, 3.1.3.31, 3.1.3.5 | C270_07410 | -
MNXR3100_i: IMP:NAD+ oxidoreductase | H(+) + NADH(2-) + 5'-xanthylate(2-) <-> IMP(2-) + H2O + NAD(+) | intracellular | 1.1.1.205 | C270_05060 | -
MNXR55640_i: IMP:diphosphate phospho-D-ribosyltransferase | hypoxanthine + 5-phosphoribosyl diphosphate <-> diphosphate(3-) + IMP(2-) | intracellular | 2.4.2.8 | C270_01595 or C270_04935 | -
MNXR3904_i: Inosine 5'-triphosphate pyrophosphohydrolase | H2O + ITP(3-) <-> H(+) + diphosphate(3-) + IMP(2-) | intracellular | 3.6.1.-, 3.6.1.19, 3.6.1.8 | C270_02540 | -
MNXR3099_i: IMP 1,2-hydrolase (decyclizing) | IMP(2-) + H2O <-> 5-formamido-1-(5-phospho-D-ribosyl)imidazole-4-carboxamide(2-) | intracellular | 2.1.2.3, 3.5.4.10 | C270_04970 | -
MNXR588_i: 10-Formyltetrahydrofolate:5'-phosphoribosyl-5-amino-4-imidazolecarboxamide formyltransferase | 10-formyltetrahydrofolate(2-) + 5-amino-1-(5-phospho-D-ribosyl)imidazole-4-carboxamide(2-) <-> 5-formamido-1-(5-phospho-D-ribosyl)imidazole-4-carboxamide(2-) + (6S)-5,6,7,8-tetrahydrofolate | intracellular | 2.1.2.3 | C270_04970 or C270_04955 or C270_04975 | -
MNXR589_i: 5-formaminoimidazole-4-carboxamide-1-beta-D-ribofuranosyl 5'-monophosphate synthetase | ATP + 5-amino-1-(5-phospho-D-ribosyl)imidazole-4-carboxamide(2-) + formate <-> 5-formamido-1-(5-phospho-D-ribosyl)imidazole-4-carboxamide(2-) + ADP + phosphate | intracellular | 6.3.4.- | C270_04970 | -
MNXR2551_i: 10-Formyltetrahydrofolate:5'-phosphoribosylglycinamide formyltransferase | H(+) + N(2)-formyl-N(1)-(5-phospho-D-ribosyl)glycinamide(2-) + (6S)-5,6,7,8-tetrahydrofolate <-> 10-formyltetrahydrofolate(2-) + N(1)-(5-phospho-D-ribosyl)glycinamide(1-) | intracellular | 2.1.2.2 | C270_04975 or C270_04955 or C270_04970 | -
MNXR4421_i: 5-Phospho-D-ribosylamine:glycine ligase (ADP-forming) | H(+) + N(1)-(5-phospho-D-ribosyl)glycinamide(1-) + ADP + phosphate <-> glycine + ATP + 5-phosphonato-D-ribosylaminium(1-) | intracellular | 6.3.4.13 | C270_04960 | -
MNXR56494_i: 5'-Inosinate phosphoribohydrolase | hypoxanthine + D-ribose 5-phosphate <-> IMP(2-) + H2O | intracellular | 3.2.2.12 | C270_01595 or C270_04935 | -
MNXR59150_i: ATP:polynucleotide adenylyltransferase | ATP + A 3'-phosphopolynucleotide <-> diphosphate(3-) + A 3'-phosphopolynucleotide | intracellular | 2.7.7.19, 2.7.7.48, 2.7.7.6 | C270_00890 or C270_01015 or C270_01020 or C270_05805 or C270_05945 | -
MNXR59156_i: GTP:RNA guanylyltransferase (DNA-directed) | A 3'-phosphopolynucleotide + GTP <-> diphosphate(3-) + A 3'-phosphopolynucleotide | intracellular | 2.7.7.48, 2.7.7.6 | C270_00890 or C270_01015 or C270_01020 or C270_05805 or C270_05945 | -
MNXR14582_i: Deoxyadenosine 5'-triphosphate:DNA deoxynucleotidyltransferase (DNA-directed) | diphosphate(3-) + DNA <-> dATP + DNA | intracellular | 2.7.7.7 | C270_00010 or C270_01145 or C270_01170 or C270_01935 or C270_03045 or C270_04525 or C270_04860 or C270_05510 | -
MNXR4645_i: 2'-Deoxyadenosine 5'-triphosphate:oxydized-thioredoxin 2'-oxidoreductase | thioredoxin + ATP <-> thioredoxin disulfide + H2O + dATP | intracellular | 1.17.4.2 | C270_00545 | -
MNXR55765_i: ATP:dADP phosphotransferase | ATP + dADP <-> dATP + ADP | intracellular | 2.7.4.6 | C270_02155 or C270_04520 | -
MNXR59224_i: dATP:pyruvate 2-O-phosphotransferase | pyruvate + dATP <-> H(+) + dADP + phosphoenolpyruvate | intracellular | 2.7.1.40 | C270_04520 or C270_02155 | -
MNXR55886_i: 2'-Deoxyadenosine 5'-diphosphate:oxidized-thioredoxin 2'-oxidoreductase | thioredoxin + ADP <-> thioredoxin disulfide + H2O + dADP | intracellular | 1.17.4.1 | C270_00975 or C270_00985 | -
MNXR55198_i: ATP:dAMP phosphotransferase | dADP + ADP <-> ATP + dAMP | intracellular | 2.7.4.11, 2.7.4.3 | C270_00865 | -
MNXR3879_i: 2'-Deoxyadenosine 5'-monophosphate phosphohydrolase | H2O + dAMP <-> 2'-deoxyadenosine + phosphate | intracellular | 3.1.3.5 | C270_07410 | -
MNXR1405_i: ATP:deoxyadenosine 5'-phosphotransferase | H(+) + dAMP + ADP <-> ATP + 2'-deoxyadenosine | intracellular | 2.7.1.74, 2.7.1.76 | C270_07410 | -
MNXR4647_i: 2'-Deoxyguanosine 5'-triphosphate:oxydized-thioredoxin 2'-oxidoreductase | thioredoxin + GTP <-> thioredoxin disulfide + H2O + dGTP(3-) | intracellular | 1.17.4.2 | C270_00545 | -
MNXR55762_i: ATP:dGDP phosphotransferase | H(+) + ATP + dGDP <-> dGTP(3-) + ADP | intracellular | 2.7.4.6 | C270_02155 or C270_04520 | -
MNXR14583_i: Deoxyguanosine 5'-triphosphate:DNA deoxynucleotidyltransferase (DNA-directed) | diphosphate(3-) + DNA <-> dGTP(3-) + DNA | intracellular | 2.7.7.7 | C270_00010 or C270_01145 or C270_01170 or C270_01935 or C270_03045 or C270_04525 or C270_04860 or C270_05510 | -
MNXR59293_i: dGTP:pyruvate 2-O-phosphotransferase | pyruvate + dGTP(3-) <-> H(+) + dGDP + phosphoenolpyruvate | intracellular | 2.7.1.40 | C270_04520 or C270_02155 | -
MNXR54984_i: AMP:diphosphate phospho-D-ribosyltransferase | adenine + 5-phosphoribosyl diphosphate <-> diphosphate(3-) + AMP | intracellular | 2.4.2.7, 2.4.2.8 | C270_02750 | -
MNXR2788_i: Xanthosine-5'-phosphate:ammonia ligase (AMP-forming) | 2 H(+) + diphosphate(3-) + GMP(3-) + AMP <-> NH4(+) + 5'-xanthylate(2-) + ATP | intracellular | 6.3.4.1, 6.3.5.2 | C270_05050 | -
MNXR473_i: Adenine aminohydrolase | H(+) + adenine + H2O <-> NH4(+) + hypoxanthine | intracellular | 3.5.4.2 | C270_04890 | -
MNXR56050_i: XMP:pyrophosphate phosphoribosyltransferase | 9H-xanthine + 5-phosphoribosyl diphosphate <-> diphosphate(3-) + 5'-xanthylate(2-) | intracellular | 2.4.2.22, 2.4.2.8 | C270_01595 or C270_04935 or C270_07755 | -
MNXR55611_i: GMP:diphosphate 5-phospho-alpha-D-ribosyltransferase | guanine + 5-phosphoribosyl diphosphate <-> diphosphate(3-) + GMP(3-) | intracellular | 2.4.2.22, 2.4.2.7, 2.4.2.8 | C270_01595 or C270_04935 or C270_07755 or C270_02750 | -
MNXR3882_i: Guanosine 5'-monophosphate phosphohydrolase | guanosine + phosphate <-> GMP(3-) + H2O | intracellular | 3.1.3.1, 3.1.3.2, 3.1.3.25, 3.1.3.31, 3.1.3.5, 3.1.3.6, 3.6.1.11 | C270_07410 | -
MNXR3897_i: GTP diphosphohydrolase (diphosphate-forming) | H2O + GTP <-> H(+) + diphosphate(3-) + GMP(3-) | intracellular | 3.5.4.25, 3.6.1.19, 3.6.1.55, 3.6.1.8, 3.6.1.9 | C270_02540 | -
MNXR3896_i: XTP pyrophosphohydrolase | H(+) + diphosphate(3-) + 5'-xanthylate(2-) <-> XTP(3-) + H2O | intracellular | 3.6.1.-, 3.6.1.19 | C270_02540 | -
MNXR55792_i: 2'-Deoxyinosine-5'-triphosphate pyrophosphohydrolase | dITP + H2O <-> H(+) + diphosphate(3-) + dIMP | intracellular | 3.6.1.-, 3.6.1.19 | C270_02540 | -
MNXR54985_i: 1-(5'-Phosphoribosyl)-5-amino-4-imidazolecarboxamide:pyrophosphate phosphoribosyltransferase | 5-phosphoribosyl diphosphate + 5-amino-4-imidazolecarboxyamide <-> diphosphate(3-) + 5-amino-1-(5-phospho-D-ribosyl)imidazole-4-carboxamide(2-) | intracellular | 2.4.2.7 | C270_02750 | -
MNXR515_i: 1-(5'-Phosphoribosyl)-5-amino-4-(N-succinocarboxamide)-imidazole AMP-lyase | (2S)-2-[5-amino-1-(5-O-phosphonato-beta-D-ribosyl)imidazole-4-carboxamido]succinate <-> 5-amino-1-(5-phospho-D-ribosyl)imidazole-4-carboxamide(2-) + fumarate(2-) | intracellular | 4.3.2.2 | C270_04940 | -
MNXR3872_i: Xanthosine 5'-phosphate phosphohydrolase | H2O + 5'-xanthylate(2-) <-> xanthosine + phosphate | intracellular | 3.1.3.5 | C270_07410 | -
MNXR55861_i: ATP:D-ribose-5-phosphate diphosphotransferase | H(+) + AMP + 5-phosphoribosyl diphosphate <-> ATP + D-ribose 5-phosphate | intracellular | 2.7.6.1 | C270_04820 or C270_07095 | -
MNXR55844_i: D-Ribose 1,5-phosphomutase | alpha-D-ribose 1-phosphate(2-) <-> D-ribose 5-phosphate | intracellular | 5.4.2.2, 5.4.2.7 | C270_02470 | -
MNXR54983_i: ADP-ribose ribophosphohydrolase | H2O + ADP-D-ribose <-> 2 H(+) + AMP + D-ribose 5-phosphate | intracellular | 3.6.1.-, 3.6.1.13, 3.6.1.21, 3.6.1.53 | C270_03010 | -
MNXR4425_i: 1-(5-Phosphoribosyl)-5-amino-4-carboxyimidazole:L-aspartate ligase (ADP-forming) | H(+) + (2S)-2-[5-amino-1-(5-O-phosphonato-beta-D-ribosyl)imidazole-4-carboxamido]succinate + ADP + phosphate <-> ATP + L-aspartate(1-) + 5-amino-1-(5-phosphonato-D-ribosyl)imidazole-4-carboxylate | intracellular | 6.3.2.6 | C270_05005 | -
MNXR591_i: 5-carboxyamino-1-(5-phospho-D-ribosyl)imidazole carboxymutase | 5-amino-1-(5-phosphonato-D-ribosyl)imidazole-4-carboxylate <-> 5-carboxylatoamino-1-(5-O-phosphonato-D-ribosyl)imidazole(3-) | intracellular | 5.4.99.18 | C270_05015 | -
MNXR883_i: ATP:ADP phosphatransferase | ATP + ADP <-> ATP + ADP | intracellular | 2.4.2.12, 2.7.4.6, 3.6.4.10 | C270_02155 or C270_04520 | -
MNXR479_i: ATP:AMP phosphotransferase | AMP + ATP <-> 2 ADP | intracellular | 2.7.4.3 | C270_00865 | -
MNXR55766_i: ATP:IDP phosphotransferase | H(+) + ATP + IDP <-> ITP(3-) + ADP | intracellular | 2.7.4.6 | C270_02155 | -
MNXR55609_i: guanosine 3'-diphosphate 5'-triphosphate 5'-phosphohydrolase | 2 H(+) + guanosine 3',5'-bis(diphosphate) + phosphate <-> H(+) + guanosine 3'-diphosphate 5'-triphosphate + H2O | intracellular | 3.6.1.11, 3.6.1.40 | C270_01050 or C270_01060 or C270_06835 | -
MNXR55610_i: ATP:GTP 3'-diphosphotransferase | H(+) + AMP + guanosine 3'-diphosphate 5'-triphosphate <-> ATP + GTP | intracellular | 2.7.6.5 | C270_02765 or C270_03130 | -
MNXR37_i: 2',3'-Cyclic GMP 3'-nucleotidohydrolase | H2O + 2',3'-cyclic GMP <-> H(+) + 3'-GMP | intracellular | 3.1.4.16 | C270_00640 | -
MNXR36_i: 2',3'-Cyclic AMP 3'-nucleotidohydrolase | H2O + 2',3'-cyclic AMP <-> H(+) + 3'-AMP | intracellular | 3.1.4.16 | C270_00640 | -
MNXR55758_i: ATP:dIDP phosphotransferase | dIDP + ATP <-> dITP + ADP | intracellular | 2.7.4.6 | C270_02155 | -
MNXR486_i: ATP:adenosine 5'-phosphotransferase | H(+) + AMP + ADP <-> adenosine + ATP | intracellular | 2.7.1.20, 2.7.1.74 | C270_07410 | -
MNXR3880_i: Adenosine 5'-monophosphate phosphohydrolase | adenosine + phosphate <-> AMP + H2O | intracellular | 3.1.3.1, 3.1.3.2, 3.1.3.31, 3.1.3.5, 3.1.3.6, 3.6.1.11, 3.6.1.5, 3.6.1.9 | C270_07410 | -